SRR9222407.asm1 (Gibbons-Lab/2021_microbiome_course_data): Pyrimidine metabolism
Organism: an organism or community that the file does not name
22 reactions and 10 genes.
The model file names no subsystems; reactions are grouped by the subsystem or pathway that their identifiers have in BiGG, VMH, KEGG or MetaCyc, so a group may be only a fragment of its pathway.

reaction | equation | compartment | EC | gene rule | PMID
DATP:uridine 5'-phosphotransferase | DATP + Uridine → DADP + H+ + UMP | cytosol | 2.7.1.48 | k141_361_3 | -
DCMP deaminase | DCMP + H2O + H+ → DUMP + Ammonium | cytosol | 3.5.4.12 | k141_1705_25 or k141_2426_6 | -
Thymidylate synthase (FAD dependent) | DUMP + H+ + 5,10-Methylenetetrahydrofolate + NADPH → DTMP + NADP+ + 5,6,7,8-Tetrahydrofolate | cytosol | 2.1.1.148 | k141_3161_1 | -
DGTP:uridine 5'-phosphotransferase | DGTP + Uridine → DGDP + H+ + UMP | cytosol | 2.7.1.48 | k141_361_3 | -
Dihydropyrimidinase | 5,6-dihydrouracil + H2O → N-Carbamoyl-beta-alanine + H+ | cytosol | 3.5.2.2 | k141_1301_3 or k141_2628_5 | -
Beta-ureidopropionase | N-Carbamoyl-beta-alanine + H2O + 2 H+ → Beta-Alanine + CO2 + Ammonium | cytosol | 3.5.1.6 | k141_3151_2 | -
DTTP:uridine 5'-phosphotransferase | DTTP + Uridine → DTDP + H+ + UMP | cytosol | 2.7.1.48 | k141_361_3 | -
Pyrimidine-nucleoside phosphorylase (cytosine) | Cytosine + Alpha-D-Ribose 1-phosphate ⇌ Cytidine + Phosphate | cytosol | 2.4.2.2 | - | -
DATP:cytidine 5'-phosphotransferase | Cytidine + DATP → CMP + DADP + H+ | cytosol | 2.7.1.48 | k141_361_3 | -
DCTP:cytidine 5'-phosphotransferase | Cytidine + DCTP → CMP + DCDP + H+ | cytosol | 2.7.1.48 | k141_361_3 | -
DGTP:cytidine 5'-phosphotransferase | Cytidine + DGTP → CMP + DGDP + H+ | cytosol | 2.7.1.48 | k141_361_3 | -
DTTP:cytidine 5'-phosphotransferase | Cytidine + DTTP → CMP + DTDP + H+ | cytosol | 2.7.1.48 | k141_361_3 | -
DUTP:cytidine 5'-phosphotransferase | Cytidine + DUTP ⇌ CMP + DUDP + H+ | cytosol | 2.7.1.48 | k141_361_3 | -
ITP:cytidine 5'-phosphotransferase | Cytidine + ITP → CMP + H+ + IDP | cytosol | 2.7.1.48 | k141_125_21 or k141_361_3 | -
Pyruvate kinase(5) | H+ + IDP + Phosphoenolpyruvate → ITP + Pyruvate | cytosol | 2.7.1.40 | k141_198_6 | -
Uridine kinase (ITP:Uridine) | ITP + Uridine → H+ + IDP + UMP | cytosol | 2.7.1.48 | k141_125_21 or k141_361_3 | -
UTP:cytidine 5'-phosphotransferase | Cytidine + UTP → CMP + H+ + UDP | cytosol | 2.7.1.48 | k141_361_3 | -
RNTR3_2 | CTP + Reduced FMN → DCTP + FMN C17H19N4O9P + H2O | cytosol | - | k141_1465_3 | -
DCTP:uridine 5'-phosphotransferase | DCTP + Uridine → DCDP + H+ + UMP | cytosol | 2.7.1.48 | k141_361_3 | -
RNTR4_2 | Reduced FMN + UTP → DUTP + FMN C17H19N4O9P + H2O | cytosol | - | k141_1465_3 | -
DUTP:uridine 5'-phosphotransferase | DUTP + Uridine → DUDP + H+ + UMP | cytosol | 2.7.1.48 | k141_361_3 | -
UTP:uridine 5'-phosphotransferase | Uridine + UTP → H+ + UDP + UMP | cytosol | 2.7.1.48 | k141_361_3 | -